seleno-amino acid biosynthesis (plants) in an organism or community that the file does not name
Subsystem of HS (PaulineGHG/aucomana), a genome-scale metabolic model of an organism or community that the file does not name. It holds 3 reactions and 5 genes.

- seleno-L-homocysteine + 5-methyltetrahydropteroyl tri-L-glutamate → L-selenomethionine + tetrahydropteroyl tri-L-glutamate in the cytosol. 5-methyltetrahydropteroyltriglutamate-- homocysteine S-methyltransferase, encoded by CP000802_1_4053.
- L-serine + acetyl-CoA → O-acetyl-L-serine + CoA in the cytosol. serine O-acetyltransferase, encoded by CP000802_1_3821.
- O-acetyl-L-serine + hydrogen selenide → L-selenocysteine + acetate + H+ in the cytosol. cysteine synthase A, encoded by (CP000802_1_2538) or (CP000802_1_2546) or (CP000802_1_2651).